Pyrimidine catabolism in Helicobacter pylori Hp P 23
Subsystem of AGORA2 Helicobacter pylori Hp P 23, a genome-scale metabolic model of Helicobacter pylori Hp P 23, version 2.01. It holds 7 reactions and 6 genes.
Reactions are grouped by the subsystem they have in other AGORA2 strains.

reaction | equation | compartment | EC | gene rule | PMID
ATP:2-deoxy-5-hydroxymethylcytidine-5-diphosphate phosphotransferase | 2-Deoxy-5-hydroxymethylcytidine-5-diphosphate + ATP ⇌ 2-Deoxy-5-hydroxymethylcytidine-5-triphosphate + ADP | cytoplasm | - | WP_000813757.1 | -
Cytidine Deaminase | Cytidine + Water + proton → Ammonium + Uridine | cytoplasm | 3.5.4.5 | AYS43_RS04450 | -
Deoxycytidine Deaminase | Deoxycytidine + Water + proton → Deoxyuridine + Ammonium | cytoplasm | 3.5.4.5 | AYS43_RS04450 | -
DUTP Diphosphatase | dUTP + Water → dUMP + proton + Diphosphate | cytoplasm | 3.6.1.-, 3.6.1.23, 3.6.1.9 | WP_000694138.1 or AYS43_RS05875 | -
5-Nucleotidase (dUMP) | dUMP + Water → Deoxyuridine + hydrogenphosphate | cytoplasm | 3.1.3.5, 3.1.3.89 | AYS43_RS06185 | -
5, 6-Dihydrouracil:NAD+ Oxidoreductase | 5,6-dihydrouracil + Nicotinamide adenine dinucleotide → proton + Nicotinamide adenine dinucleotide - reduced + uracil | cytoplasm | 1.3.1.1 | WP_001900550.1 | -
5, 6-Dihydrothymine:NAD+ Oxidoreductase | proton + Nicotinamide adenine dinucleotide - reduced + Thymine → 5,6-dihydrothymine + Nicotinamide adenine dinucleotide | cytoplasm | 1.3.1.1 | WP_001900550.1 | -

Genes: WP_000813757.1, AYS43_RS04450, WP_000694138.1, AYS43_RS05875, AYS43_RS06185, WP_001900550.1